Bacillus subtilis 168 iYO844; starch-helper test configuration (mifne/co-cultivation-metabolic-atlas): Cysteine Metabolism
Organism: Bacillus subtilis subsp. subtilis str. 168
6 reactions and 5 genes.
The model file names no subsystems; reactions are grouped by the subsystem or pathway that their identifiers have in BiGG, VMH, KEGG or MetaCyc, so a group may be only a fragment of its pathway.

1. Adenylyl-sulfate kinase (ADSK), EC 2.7.1.25
   Adenosine 5'-phosphosulfate + ATP <-> ADP + H+ + 3'-Phosphoadenylyl sulfate  (cytosol)
   Genes: cysC

2. Phosphoadenylyl-sulfate reductase (thioredoxin) (PAPSR), EC 1.8.4.8
   3'-Phosphoadenylyl sulfate + Reduced thioredoxin -> 2 H+ + Adenosine 3',5'-bisphosphate + Sulfite + Oxidized thioredoxin  (cytosol)
   Genes: cysH

3. Cysteine synthase  Thiosulfate (AHSERL4), EC 4.2.99.8, 2.5.1.49, 2.5.1.47
   O-Acetyl-L-serine + Reduced thioredoxin + Thiosulfate <-> Acetate + L-Cysteine + H+ + Sulfite + Oxidized thioredoxin  (cytosol)
   Genes: cysK

4. Serine O-acetyltransferase (SERAT), EC 2.3.1.30
   Acetyl-CoA + L-Serine <-> O-Acetyl-L-serine + CoA  (cytosol)
   Genes: cysE

5. Cysteine synthase (CYSS_2), EC 2.5.1.47, 2.5.1.65
   O-Acetyl-L-serine + Hydrogen sulfide -> Acetate + L-Cysteine  (cytosol)
   Genes: cysK

6. O-acetyl-L-serine sulfhydrylase (SLCYSS), EC 2.5.1.47
   O-Acetyl-L-serine + Thiosulfate -> Acetate + S-Sulfo-L-cysteine  (cytosol)
   Genes: cysK or metI

Genes: cysC, cysK, cysH, cysE, metI